# Degradation of aromatic compounds - Methanobacterium sp. BRmetb2
KEGG pathway mett01220
Organism: Methanobacterium sp. BRmetb2 (Prokaryotes > Archaea > Methanobacteriota > Methanobacterium)
Projected from a reference pathway through KEGG orthologs, so not all of it need apply to this organism.
Class: Pathway map

Microorganisms are known to be capable of degrading diverse chemical substances including man-made chemicals in the environment that are mostly aromatic compounds. This diagram illustrates combination patterns of reaction modules for biodegradation of aromatic compounds, consisting of three main types of ring dihydroxylation modules, followed by meta- or ortho-cleavage modules, together with an optional preprocessing module for converting methyl group to carboxyl group on the aromatic ring.

Reactions
  2-Hydroxymuconate <=> gamma-Oxalocrotonate (R03966, EC 5.3.2.6). Catalysed by 4-oxalocrotonate tautomerase: CIT01_06700.
  2-Hydroxy-5-methyl-cis,cis-muconate <=> 2-Oxo-5-methyl-cis-muconate (R05389, EC 5.3.2.6). Catalysed by 4-oxalocrotonate tautomerase: CIT01_06700.
  2-Oxo-2,3-dihydrofuran-5-acetate => 3-Oxoadipate. 2-Oxo-2,3-dihydrofuran-5-acetate + H2O <=> 3-Oxoadipate (R02991, EC 3.1.1.24). Catalysed by 3-oxoadipate enol-lactonase: CIT01_07905.
  2-Carboxy-2,5-dihydro-5-oxofuran-2-acetate => 2-Oxo-2,3-dihydrofuran-5-acetate. 2-Carboxy-2,5-dihydro-5-oxofuran-2-acetate <=> 2-Oxo-2,3-dihydrofuran-5-acetate + CO2 (R03470, EC 4.1.1.44). Catalysed by 4-carboxymuconolactone decarboxylase: CIT01_09490.
  Phenol => 4-Hydroxybenzoate. 4-Hydroxybenzoate <=> Phenol + CO2 (R01238, EC 4.1.1.61). Catalysed by flavin prenyltransferase: CIT01_09950.
